Cardiolipin Biosynthesis CL(18:0/18:1(11Z)/18:1(9Z)/22:6(4Z,7Z,10Z,13Z,16Z,19Z)) (SMP0069578, PW070591)

Organism: Mus musculus
Category: Metabolic

Summary:
Cardiolipin (CL) is an important component of the inner mitochondrial membrane where it constitutes about 20% of the total lipid composition. It is essential for the optimal function of numerous enzymes that are involved in mitochondrial energy metabolism (Wikipedia). Cardiolipin biosynthesis occurs mainly in the mitochondria, but there also exists an alternative synthesis route for CDP-diacylglycerol that takes place in the endoplasmic reticulum. This second route may supplement this pathway. All membrane-localized enzymes are coloured dark green in the image. First, dihydroxyacetone phosphate (or glycerone phosphate) from glycolysis is used by the cytosolic enzyme glycerol-3-phosphate dehydrogenase [NAD(+)] to synthesize sn-glycerol 3-phosphate. Second, the mitochondrial outer membrane enzyme glycerol-3-phosphate acyltransferase esterifies an acyl-group to the sn-1 position of sn-glycerol 3-phosphate to form 1-acyl-sn-glycerol 3-phosphate (lysophosphatidic acid or LPA). Third, the enzyme 1-acyl-sn-glycerol-3-phosphate acyltransferase converts LPA into phosphatidic acid (PA or 1,2-diacyl-sn-glycerol 3-phosphate) by esterifying an acyl-group to the sn-2 position of the glycerol backbone. PA is then transferred to the inner mitochondrial membrane to continue cardiolipin synthesis. Fourth, magnesium-dependent phosphatidate cytidylyltransferase catalyzes the conversion of PA into CDP-diacylglycerol. Fifth, CDP-diacylglycerol--glycerol-3-phosphate 3-phosphatidyltransferase synthesizes phosphatidylglycerophosphate (PGP). Sixth, phosphatidylglycerophosphatase and protein-tyrosine phosphatase dephosphorylates PGP to form phosphatidylglycerol (PG). Last, cardiolipin synthase catalyzes the synthesis of cardiolipin by transferring a phosphatidyl group from a second CDP-diacylglycerol to PG. It requires a divalent metal cation cofactor.

Proteins:
Glycerol-3-phosphate acyltransferase 1, mitochondrial (Gpam, Q61586); Phosphatidylglycerophosphatase and protein-tyrosine phosphatase 1 (Ptpmt1, Q66GT5); CDP-diacylglycerol--glycerol-3-phosphate 3-phosphatidyltransferase, mitochondrial (Pgs1, Q8BHF7); Phosphatidate cytidylyltransferase 2 (Cds2, Q99L43); 1-acyl-sn-glycerol-3-phosphate acyltransferase epsilon (Agpat5, Q9D1E8); Cardiolipin synthase (CMP-forming) (Crls1, Q80ZM8); Glycerol-3-phosphate dehydrogenase [NAD(+)], cytoplasmic (Gpd1, P13707)

Metabolites:
CDP-DG(18:0/18:1(11Z)); CDP-DG(18:1(9Z)/22:6(4Z,7Z,10Z,13Z,16Z,19Z)); CL(18:0/18:1(11Z)/18:1(9Z)/22:6(4Z,7Z,10Z,13Z,16Z,19Z)); Coenzyme A; Cytidine monophosphate; Cytidine triphosphate; Dihydroxyacetone phosphate; Glycerol 3-phosphate; Hydrogen Ion; LPA(18:0/0:0); NAD; NADH; PA(18:0/18:1(11Z)); PG(18:0/18:1(11Z)); PGP(18:0/18:1(11Z)); Phosphate; Pyrophosphate; Stearoyl-CoA; Water; cis-Vaccenoyl-CoA

Reactions and transport:
1. NADH + Dihydroxyacetone phosphate + Hydrogen Ion => NAD + Glycerol 3-phosphate; catalyst: Glycerol-3-phosphate dehydrogenase [NAD(+)], cytoplasmic (Gpd1)
2. Stearoyl-CoA + Glycerol 3-phosphate => Coenzyme A + LPA(18:0/0:0); catalyst: Glycerol-3-phosphate acyltransferase 1, mitochondrial (Gpam)
3. LPA(18:0/0:0) + cis-Vaccenoyl-CoA => Coenzyme A + PA(18:0/18:1(11Z)); catalyst: 1-acyl-sn-glycerol-3-phosphate acyltransferase epsilon (Agpat5)
4. Transport: PA(18:0/18:1(11Z)) [Mitochondrial Outer Membrane] => PA(18:0/18:1(11Z)) [Mitochondrial Inner Membrane]
5. Cytidine triphosphate + PA(18:0/18:1(11Z)) => CDP-DG(18:0/18:1(11Z)) + Pyrophosphate; catalyst: Phosphatidate cytidylyltransferase 2 (Cds2); EC 2.7.7.41
6. CDP-DG(18:0/18:1(11Z)) + Glycerol 3-phosphate => Cytidine monophosphate + PGP(18:0/18:1(11Z)); catalyst: CDP-diacylglycerol--glycerol-3-phosphate 3-phosphatidyltransferase, mitochondrial (Pgs1); EC 2.7.8.5
7. Water + PGP(18:0/18:1(11Z)) => PG(18:0/18:1(11Z)) + Phosphate; catalyst: Phosphatidylglycerophosphatase and protein-tyrosine phosphatase 1 (Ptpmt1)
8. PG(18:0/18:1(11Z)) + CDP-DG(18:1(9Z)/22:6(4Z,7Z,10Z,13Z,16Z,19Z)) => Cytidine monophosphate + CL(18:0/18:1(11Z)/18:1(9Z)/22:6(4Z,7Z,10Z,13Z,16Z,19Z)); catalyst: Cardiolipin synthase (CMP-forming) (Crls1)

Linked pathways:
Glycolysis via Dihydroxyacetone phosphate